One subsystem of iGC535_FructoseHigh (abzuniga22/gem3), a genome-scale metabolic model of Nitrosomonas europaea: 11 reactions and 14 genes.

1. Alanyl-tRNA synthetase, EC 6.1.1.7
   L-Alanine + ATP + TRNA(Ala) → AMP + Diphosphate + L-Alanyl-tRNA(Ala)  (cytosol)
   Genes: ALW85_RS10045
   Note: Reaction included by getModelFromHomology

2. Aspartyl-tRNA synthetase, EC 6.1.1.12, 6.1.1.23
   L-Aspartate + ATP + TRNA(Asp) → AMP + Diphosphate + L-Aspartyl-tRNA(Asp)  (cytosol)
   Genes: ALW85_RS11765
   Note: Reaction included by getModelFromHomology

3. Cysteinyl-tRNA synthetase, EC 6.1.1.15, 6.1.1.16
   ATP + L-Cysteine + TRNA(Cys) → AMP + Diphosphate + L-Cysteinyl-tRNA(Cys)  (cytosol)
   Genes: (ALW85_RS00235) or (ALW85_RS06860)
   Note: Reaction included by getModelFromHomology

4. Methionyl-tRNA formyltransferase, EC 2.1.2.9
   10-Formyltetrahydrofolate + L-Methionyl-tRNA (Met) → H+ + 5,6,7,8-Tetrahydrofolate + N-Formylmethionyl-tRNA  (cytosol)
   Genes: (ALW85_RS10255) or (ALW85_RS11335)
   Note: Reaction included by getModelFromHomology

5. Glutaminyl-tRNA synthetase, EC 6.1.1.18
   ATP + L-Glutamine + TRNA(Gln) → AMP + Diphosphate + L-Glutaminyl-tRNA(Gln)  (cytosol)
   Genes: (ALW85_RS12285) or (ALW85_RS12320)
   Note: Reaction included by getModelFromHomology

6. Glycyl-tRNA synthetase, EC 6.1.1.14
   ATP + Glycine + TRNA(Gly) → AMP + Diphosphate + Glycyl-tRNA(Gly)  (cytosol)
   Genes: (ALW85_RS06155) and (ALW85_RS06160)
   Note: Reaction included by getModelFromHomology

7. Histidyl-tRNA synthetase, EC 6.1.1.21
   ATP + L-Histidine + TRNA(His) → AMP + Diphosphate + L-Histidyl-tRNA(His)  (cytosol)
   Genes: ALW85_RS00785
   Note: Reaction included by getModelFromHomology

8. Lysyl-tRNA synthetase, EC 6.1.1.6
   ATP + L-Lysine + TRNA(Lys) → AMP + Diphosphate + L-Lysine-tRNA (Lys)  (cytosol)
   Genes: ALW85_RS12280
   Note: Reaction included by getModelFromHomology

9. Prolyl-tRNA synthetase, EC 6.1.1.15
   ATP + L-Proline + TRNA(Pro) → AMP + Diphosphate + L-Prolyl-tRNA(Pro)  (cytosol)
   Genes: ALW85_RS06860
   Note: Reaction included by getModelFromHomology

10. Seryl-tRNA synthetase (selenocystein), EC 6.1.1.11
   ATP + L-Serine + TRNA(SeCys) → AMP + Diphosphate + L-Seryl-tRNA(Sec)  (cytosol)
   Genes: ALW85_RS00935
   Note: Reaction included by getModelFromHomology

11. Threonyl-tRNA synthetase, EC 6.1.1.3
   ATP + L-Threonine + TRNA(Thr) → AMP + Diphosphate + L-Threonyl-tRNA(Thr)  (cytosol)
   Genes: ALW85_RS05010
   Note: Reaction included by getModelFromHomology

Genes: ALW85_RS10045, ALW85_RS11765, ALW85_RS00235, ALW85_RS06860, ALW85_RS10255, ALW85_RS11335, ALW85_RS12285, ALW85_RS12320, ALW85_RS06155, ALW85_RS06160, ALW85_RS00785, ALW85_RS12280, ALW85_RS00935, ALW85_RS05010

Subsystem: tRNA Charging